# L-Carnitine Degradation I (SMP0470906)

Organism: Prevotella disiens FB035-09AN
Category: Metabolite Pathway / Metabolic
Propagated by homology from SMP0002051

## Description
L-Carnitine can stimulate anaerobic growth of E.coli when exogenous electron acceptors (i.e. nitrate, etc.) are absent. During anaerobic growth, E.coli can reduce L-carnitine to γ-butyrobetaine by CoA-linked intermediates when carbon and nitrogen are present in the system. Therefore, L-carnitine may act as external electron acceptor for anaerobic growth as well as generation of an osmoprotectant for cell.